Riboflavin metabolism in Pseudomonas syringae
Subsystem of Pseudomonas_syringae_pv__tomato_DC3000_SEED_model (roschlec/phdproject), a genome-scale metabolic model of Pseudomonas syringae. It holds 9 reactions and 9 genes.
The model file names no subsystems; reactions are grouped by the subsystem or pathway that their identifiers have in BiGG, VMH, KEGG or MetaCyc, so a group may be only a fragment of its pathway.

1. D ribulose 5 phosphate formate lyase L 3 4 dihydroxybutan 2 one 4 phosphate forming (rxn05040_c0), EC 4.1.99.12
   D-Ribulose5-phosphate => Formate + H+ + 3-4-dihydroxy-2-butanone4-phosphate  (cytosol_0)
   Genes: (fig|6666666.380013.peg.2813 or fig|6666666.380013.peg.739 or fig|6666666.380013.peg.743) and (fig|6666666.380013.peg.2813 or fig|6666666.380013.peg.739)

2. 5 amino 6 D ribitylaminouracil butanedionetransferase (rxn03080_c0), EC 2.5.1.78
   4--1-D-Ribitylamino-5-aminouracil + 3-4-dihydroxy-2-butanone4-phosphate <=> 2 H2O + Phosphate + H+ + 6-7-Dimethyl-8--1-D-ribityllumazine  (cytosol_0)
   Genes: fig|6666666.380013.peg.740

3. 6 7 Dimethyl 8 1 D ribityllumazine 6 7 dimethyl 8 1 D ribityllumazine 2 3 butanediyltransferase (rxn00048_c0), EC 2.5.1.9
   H+ + 2 6-7-Dimethyl-8--1-D-ribityllumazine => Riboflavin + 4--1-D-Ribitylamino-5-aminouracil  (cytosol_0)
   Genes: fig|6666666.380013.peg.738

4. ATP:riboflavin 5'-phosphotransferase (rxn00392_c0), EC 2.7.1.26
   ATP + Riboflavin <=> ADP + FMN + H+  (cytosol_0)
   Genes: fig|6666666.380013.peg.855 and fig|6666666.380013.peg.855

5. ATP:FMN adenylyltransferase (rxn00122_c0), EC 2.7.7.2
   ATP + FMN => PPi + FAD  (cytosol_0)
   Genes: fig|6666666.380013.peg.855 and fig|6666666.380013.peg.855

6. GTP 7 8 8 9 dihydrolase diphosphate forming (rxn00300_c0), EC 3.5.4.25
   3 H2O + GTP => PPi + Formate + 3 H+ + 2,5-Diamino-6-(5'-phosphoribosylamino)-4-pyrimidineone  (cytosol_0)
   Genes: fig|6666666.380013.peg.739 or fig|6666666.380013.peg.743 or fig|6666666.380013.peg.2813

7. 2 5 Diamino 6 hydroxy 4 5 phosphoribosylamino pyrimidine 2 aminohydrolase (rxn02475_c0), EC 3.5.4.26
   H2O + H+ + 2,5-Diamino-6-(5'-phosphoribosylamino)-4-pyrimidineone => NH3 + 5-Amino-6--5-phosphoribosylaminouracil  (cytosol_0)
   Genes: (fig|6666666.380013.peg.737 and fig|6666666.380013.peg.737) or (fig|6666666.380013.peg.3885 or fig|6666666.380013.peg.812)

8. 5-amino-6-(5-phosphoribitylamino)uracil:NADP+ 1'-oxidoreductase (rxn02474_c0), EC 1.1.1.193
   NADP + 5-Amino-6--5-phosphoribitylaminouracil <=> NADPH + H+ + 5-Amino-6--5-phosphoribosylaminouracil  (cytosol_0)
   Genes: fig|6666666.380013.peg.737 or fig|6666666.380013.peg.737

9. pyrimidine phosphatase (rxn05039_c0), EC 3.1.3.-, 3.1.3.104
   H2O + 5-Amino-6--5-phosphoribitylaminouracil => Phosphate + 4--1-D-Ribitylamino-5-aminouracil  (cytosol_0)
   Genes: unknown gene

Genes: fig|6666666.380013.peg.2813, fig|6666666.380013.peg.739, fig|6666666.380013.peg.743, fig|6666666.380013.peg.855, fig|6666666.380013.peg.740, fig|6666666.380013.peg.738, fig|6666666.380013.peg.737, fig|6666666.380013.peg.3885, fig|6666666.380013.peg.812